# Sulfur relay system - Citrobacter sp. CRE-46
KEGG pathway cie04122
Organism: Citrobacter sp. CRE-46 (Prokaryotes > Bacteria > Enterobacteria > Citrobacter)
The steps and any description are KEGG's general ones. This genome's genes are matched to them by orthology.
Only part of this genome's gene assignments is listed here.
Class: Genetic Information Processing > Folding, sorting and degradation

Interactions and regulation (reference wiring, genes placed by orthology):
  AN232_10950 [iscS] activates AN232_10995 [TST].
  moaD binds moeB.
  moaD activates AN232_22395 [MOCS2B].
  AN232_19430 [ynjE] is linked to AN232_10950 [iscS] (relation type not given).
  AN232_10950 [iscS] activates moeB.
  AN232_10950 [iscS] activates AN232_24245 [thiI].
  AN232_24245 [thiI] binds AN232_02970 [thiF].

Genes:
  mnmA (AN232_19820): tRNA 2-thiouridine(34) synthase MnmA [K00566; EC 2.8.1.13]
  AN232_10995: 3-mercaptopyruvate sulfurtransferase [K01011; EC 2.8.1.1, 2.8.1.2]
  AN232_02970: molybdopterin biosynthesis protein MoeB [K03148; EC 2.7.7.73]
  AN232_24245: tRNA 4-thiouridine(8) synthase ThiI [K03151; EC 2.8.1.4]
  AN232_22395: molybdopterin synthase catalytic subunit MoaE [K03635; EC 2.8.1.12]
  moaD (AN232_22400): sulfur-carrier protein [K03636]
  moaC (AN232_22405): cyclic pyranopterin monophosphate synthase MoaC [K03637; EC 4.6.1.17]
  moaB (AN232_22410): molybdenum cofactor biosynthesis protein B [K03638; EC 2.7.7.75]
  AN232_22415: GTP 3',8-cyclase MoaA [K03639; EC 4.1.99.22]
  AN232_00135: molybdopterin adenylyltransferase [K03831; EC 2.7.7.75]
  AN232_10950: IscS subfamily cysteine desulfurase [K04487; EC 2.8.1.7]
  AN232_06505: sulfurtransferase complex subunit TusB [K07237]
  AN232_19430: sulfurtransferase [K21028; EC 2.8.1.11]
  moeB (AN232_22180): molybdopterin-synthase adenylyltransferase MoeB [K21029; EC 2.7.7.80]
